Lactobacillus reuteri strain KLR2006 (Tjmoutinho/Lactobacillus): Galactose metabolism
Organism: Limosilactobacillus reuteri
15 reactions and 10 genes.
The model file names no subsystems; reactions are grouped by the subsystem or pathway that their identifiers have in BiGG, VMH, KEGG or MetaCyc, so a group may be only a fragment of its pathway.

- UDP-glucose <-> UDP-galactose in the cytosol. UDPglucose 4-epimerase (EC 5.1.3.2), encoded by 1598_._306_._peg_._1574.
- UDP-galactose <-> UDP-D-galacto-1,4-furanose in the cytosol. UDP-D-galactopyranose furanomutase (EC 5.4.99.9), encoded by 1598_._306_._peg_._1067.
- UTP + D-Galactose 1-phosphate <-> PPi + UDP-galactose in the cytosol. UTP:alpha-D-galactose-1-phosphate uridylyltransferase (EC 2.7.7.10), encoded by 1598_._306_._peg_._69.
- 6-Phospho-D-galactose <-> D-Tagatose 6-phosphate in the cytosol. D-Galactose 6-phosphate ketol-isomerase (EC 5.3.1.26), encoded by 1598_._306_._peg_._158.
- UTP + D-Tagatose 6-phosphate <-> UDP + H+ + D-Tagatose 1,6-biphosphate in the cytosol. UTP:D-Tagatose 6-phosphate 1-phosphotransferase (EC 2.7.1.11), encoded by 1598_._306_._peg_._1099 or 1598_._306_._peg_._1663.
- CTP + D-Tagatose 6-phosphate <-> H+ + CDP + D-Tagatose 1,6-biphosphate in the cytosol. CTP:D-Tagatose 6-phosphate 1-phosphotransferase (EC 2.7.1.11), encoded by 1598_._306_._peg_._1099 or 1598_._306_._peg_._1663.
- ATP + D-Tagatose 6-phosphate <-> ADP + H+ + D-Tagatose 1,6-biphosphate in the cytosol. ATP:D-tagatose-6-phosphate 1-phosphotransferase (EC 2.7.1.11, 2.7.1.144, 2.7.1.56), encoded by (1598_._306_._peg_._1099 or 1598_._306_._peg_._1663) or 1598_._306_._peg_._70.
- ITP + D-Tagatose 6-phosphate <-> H+ + IDP + D-Tagatose 1,6-biphosphate in the cytosol. ITP:D-Tagatose 6-phosphate 1-phosphotransferase (EC 2.7.1.11), encoded by 1598_._306_._peg_._1099 or 1598_._306_._peg_._1663.
- H2O + Stachyose -> Galactose + Melitose in the cytosol. a-galactosidase (stachyose) (EC 3.2.1.22), encoded by 1598_._306_._peg_._263.
- H2O + Melibiose <-> D-Glucose + Galactose in the cytosol. melibiose galactohydrolase (EC 3.2.1.22), encoded by 1598_._306_._peg_._263.
- ATP + Galactose <-> ADP + H+ + D-Galactose 1-phosphate in the cytosol. ATP:D-galactose 1-phosphotransferase (EC 2.7.1.6), encoded by 1598_._306_._peg_._70.
- H2O + Melitose -> Sucrose + Galactose in the cytosol. Raffinose galactohydrolase (EC 3.2.1.22), encoded by 1598_._306_._peg_._263.
- H2O + Sucrose -> D-Glucose + D-Fructose in the cytosol. sucrose glucohydrolase (EC 3.2.1.10, 3.2.1.20, 3.2.1.48), encoded by 1598_._306_._peg_._140.
- 2-Dehydro-3-deoxy-D-galactonate 6-phosphate <-> Pyruvate + Glyceraldehyde3-phosphate in the cytosol. 2-dehydro-3-deoxy-D-galactonate-6-phosphate D-glyceraldehyde-3-phosphate-lyase (pyruvate-forming) (EC 4.1.2.21, 4.1.2.55), encoded by 1598_._306_._peg_._1091.
- H2O + Manninotriose -> Galactose + Melibiose in the cytosol. rxn03838 (EC 3.2.1.22), encoded by 1598_._306_._peg_._263.